1232444.0 (lanl/friendlyNets): mevalonate pathway III (archaea)
Organism: Clostridiales bacterium VE202-15
3 reactions.
The model file names no subsystems; reactions are grouped by the subsystem or pathway that their identifiers have in BiGG, VMH, KEGG or MetaCyc, so a group may be only a fragment of its pathway.

reaction | equation | compartment | EC | gene rule | PMID
rxn43975_c0 | ATP + Mevalonic acid => (3R)-5-hydroxy-3-methyl-3-(phosphonatooxy)pentanoate + ADP + H+ | cytosol | 2.7.1.185 | - | -
(R)-mevalonate 3-phosphate 5-hosphotransferase | ATP + (3R)-5-hydroxy-3-methyl-3-(phosphonatooxy)pentanoate => (3R)-3-methyl-3,5-bis(phosphonatooxy)pentanoate + ADP + H+ | cytosol | 2.7.1.186 | - | -
rxn41263_c0 | H+ + (3R)-3-methyl-3,5-bis(phosphonatooxy)pentanoate => Isopentenyl phosphate + Phosphate + CO2 | cytosol | 4.1.1.110 | - | -